Pyruvate metabolism in Gardnerella vaginalis
Subsystem of 2702.522 (emmamglass/bacterialvaginosis_interactions), a genome-scale metabolic model of Gardnerella vaginalis. It holds 4 reactions and 4 genes.
The model file names no subsystems; reactions are grouped by the subsystem or pathway that their identifiers have in BiGG, VMH, KEGG or MetaCyc, so a group may be only a fragment of its pathway.
The model names genes by KEGG entries, such as hde:HDEF_2129. These are probably homologs, not this organism's own genes.

- (R)-S-Lactoylglutathione + H2O <-> GSH + D-Lactate + H+ in the cytosol. Glyoxalase Ii (EC 3.1.2.6), encoded by hde:HDEF_2129.
- NTP + Pyruvate <-> NDP + Phosphoenolpyruvate + H+ in the cytosol. NTP:pyruvate O2-phosphotransferase (EC 2.7.1.40), encoded by gvg:HMPREF0421_20976.
- H2O + CO2 + Phosphoenolpyruvate <-> Phosphate + Oxaloacetate + H+ in the cytosol. Phosphoenolpyruvate Carboxylase (EC 4.1.1.31), encoded by gvh:HMPREF9231_0029.
- CoA + Pyruvate <-> Acetyl-CoA + Formate in the cytosol. Pyruvate Formate Lyase (EC 2.3.1.54), encoded by gvg:HMPREF0421_20633.